One subsystem of AGORA2 Haemophilus influenzae RdAW, a genome-scale metabolic model of Haemophilus influenzae RdAW, version 2.01: 3 reactions and 3 genes.
Reactions are grouped by the subsystem they have in other AGORA2 strains.

- Acetyl-CoA + Butanoyl-CoA <=> 3-Oxohexanoyl-CoA + CoA in the cytoplasm. acetyl-CoA C-acyltransferase (butanoyl-CoA) (r) (EC 2.3.1.16), encoded by HICG_RS08380.
- acyl carrier protein + Acetyl-CoA <=> Acetyl-ACP + CoA in the cytoplasm. Acetyl Coenzyme A Acp Transacylase (EC 2.3.1.38), encoded by HICG_RS02980 and unknown gene.
- acyl carrier protein + Malonyl-CoA <=> CoA + Malonyl-[acyl-carrier protein] in the cytoplasm. Malonyl Coenzyme A-Acp Transacylase (EC 2.3.1.85), encoded by HICG_RS01195.

Subsystem: Fatty acid oxidation